Citrate cycle (TCA cycle) in Francisella tularensis subsp. mediasiatica (strain FSC147)
Subsystem of Path2Models BMID000000140947, a genome-scale metabolic model of Francisella tularensis subsp. mediasiatica (strain FSC147). It holds 25 reactions and 19 genes.
The model assigns no subsystems; reactions are grouped by the KEGG pathway of their KEGG reaction, so a group may be only a fragment of its pathway. Arrows are two-way because the pipeline did not curate directions.

- H(+) + oxalatosuccinate(3-) ⇌ CO(2) + 2-oxoglutarate in the intracellular. oxalosuccinate carboxy-lyase (2-oxoglutarate-forming) (EC 1.1.1.41, 1.1.1.42, 4.1.1.-), encoded by FTM_0372. KEGG R00268.
- 2 H(+) + 2-oxoglutarate + Thiamine diphosphate ⇌ CO(2) + 3-Carboxy-1-hydroxypropyl-ThPP in the intracellular. R00621 (EC 1.2.4.2), encoded by FTM_0140 or FTM_0141 or FTM_0415. KEGG R00621.
- [Dihydrolipoyllysine-residue succinyltransferase] S-succinyldihydrolipoyllysine + Thiamine diphosphate ⇌ 3-Carboxy-1-hydroxypropyl-ThPP + Enzyme N6-(lipoyl)lysine in the intracellular. R03316 (EC 1.2.4.2), encoded by FTM_0140 or FTM_0141 or FTM_0415. KEGG R03316.
- H(+) + [Dihydrolipoyllysine-residue acetyltransferase] S-acetyldihydrolipoyllysine + Thiamine diphosphate ⇌ 2-Hydroxyethyl-ThPP + Enzyme N6-(lipoyl)lysine in the intracellular. R03270 (EC 1.2.4.1), encoded by FTM_0413 or FTM_0414 or FTM_0415. KEGG R03270.
- H(+) + H(+) + pyruvate + Thiamine diphosphate ⇌ CO(2) + 2-Hydroxyethyl-ThPP in the intracellular. pyruvate:thiamin diphosphate acetaldehydetransferase (decarboxylating) (EC 1.2.4.1, 2.2.1.6, 4.1.1.1), encoded by FTM_0413 or FTM_1216 or FTM_0414 or FTM_0415. KEGG R00014.
- CO(2) + ADP + phosphoenolpyruvate ⇌ ATP + oxaloacetate in the intracellular. ATP:oxaloacetate carboxy-lyase (transphosphorylating;phosphoenolpyruvate-forming) (EC 4.1.1.49), encoded by FTM_1454. KEGG R00341.
- H2O + acetyl-CoA(4-) + oxaloacetate ⇌ H(+) + CoA + citrate in the intracellular. acetyl-CoA:oxaloacetate C-acetyltransferase (thioester-hydrolysing) (EC 2.3.3.1, 2.3.3.3, 4.1.3.7), encoded by FTM_0135. KEGG R00351.
- H2O + cis-aconitate(3-) ⇌ citrate in the intracellular. citrate hydro-lyase (cis-aconitate-forming) (EC 4.2.1.3, 4.2.1.4), encoded by FTM_0152. KEGG R01325.
- CoA + citrate + ATP ⇌ acetyl-CoA(4-) + oxaloacetate + ADP + phosphate in the intracellular. acetyl-CoA:oxaloacetate C-acetyltransferase [(pro-S)-carboxymethyl-forming, ADP-phosphorylating] (EC 2.3.3.8, 4.1.3.6), encoded by FTM_0135. KEGG R00352.
- dihydrolipoylprotein + acetyl-CoA(4-) ⇌ CoA + [Dihydrolipoyllysine-residue acetyltransferase] S-acetyldihydrolipoyllysine in the intracellular. acetyl-CoA:enzyme N6-(dihydrolipoyl)lysine S-acetyltransferase (EC 2.3.1.12), encoded by FTM_0414 or FTM_0413 or FTM_0415. KEGG R02569.
- H(+) + CO(2) + reduced ferredoxin + acetyl-CoA(4-) ⇌ CoA + oxidized ferredoxin + pyruvate in the intracellular. pyruvate:ferredoxin 2-oxidoreductase (CoA-acetylating) (EC 1.2.7.-, 1.2.7.1), encoded by FTM_0413 or FTM_0414 or FTM_0415. KEGG R01196.
- 2 H(+) + CO(2) + 2 reduced ferredoxin + succinyl-CoA(5-) ⇌ CoA + 2 oxidized ferredoxin + 2-oxoglutarate in the intracellular. 2-oxoglutarate:ferredoxin oxidoreductase (decarboxylating) (EC 1.2.7.3), encoded by FTM_0140 or FTM_0141 or FTM_0415. KEGG R01197.
- NAD(+) + isocitrate(3-) ⇌ NADH(2-) + CO(2) + 2-oxoglutarate in the intracellular. Isocitrate:NAD+ oxidoreductase (decarboxylating) (EC 1.1.1.286, 1.1.1.41), encoded by FTM_0372. KEGG R00709.
- H(+) + oxaloacetate + GTP ⇌ CO(2) + GDP(2-) + phosphoenolpyruvate in the intracellular. GTP:oxaloacetate carboxy-lyase (adding GTP;phosphoenolpyruvate-forming) (EC 4.1.1.32), encoded by FTM_1454. KEGG R00431.
- H(+) + CO(2) + phosphoenolpyruvate + IDP ⇌ ITP(3-) + oxaloacetate in the intracellular. ITP:oxaloacetate carboxy-lyase (adding ITP; phosphoenolpyruvate-forming) (EC 4.1.1.32, 4.1.1.49), encoded by FTM_1454. KEGG R00726.
- H(+) + phosphate + IDP + succinyl-CoA(5-) ⇌ CoA + succinate(2-) + ITP(3-) in the intracellular. Succinate:CoA ligase (IDP-forming) (EC 6.2.1.4), encoded by FTM_1400 or FTM_1401. KEGG R00727.
- ADP + phosphate + succinyl-CoA(5-) ⇌ CoA + succinate(2-) + ATP in the intracellular. Succinate:CoA ligase (ADP-forming) (EC 6.2.1.4, 6.2.1.5), encoded by FTM_1400 or FTM_1401. KEGG R00405.
- H(+) + CoA + succinate(2-) + GTP ⇌ GDP(2-) + phosphate + succinyl-CoA(5-) in the intracellular. Succinate:CoA ligase (GDP-forming) (EC 6.2.1.4), encoded by FTM_1400 or FTM_1401. KEGG R00432.
- dihydrolipoylprotein + succinyl-CoA(5-) ⇌ CoA + [Dihydrolipoyllysine-residue succinyltransferase] S-succinyldihydrolipoyllysine in the intracellular. succinyl-CoA:enzyme N6-(dihydrolipoyl)lysine S-succinyltransferase (EC 2.3.1.61), encoded by FTM_0141 or FTM_0140 or FTM_0415. KEGG R02570.
- succinate(2-) + Ubiquinone ⇌ Ubiquinol + fumarate(2-) in the intracellular. Succinate:ubiquinone oxidoreductase (EC 1.3.5.1), encoded by FTM_0136 or FTM_0137 or FTM_0138 or FTM_0139. KEGG R02164.
- H2O + fumarate(2-) ⇌ (S)-malate in the intracellular. (S)-malate hydro-lyase (fumarate-forming) (EC 4.2.1.2), encoded by FTM_0301 or FTM_1546. KEGG R01082.
- H(+) + NADH(2-) + oxaloacetate ⇌ NAD(+) + (S)-malate in the intracellular. (S)-malate:NAD+ oxidoreductase (EC 1.1.1.299, 1.1.1.37, 1.1.1.38), encoded by FTM_1149. KEGG R00342.
- H(+) + NADH(2-) + Enzyme N6-(lipoyl)lysine ⇌ dihydrolipoylprotein + NAD(+) in the intracellular. enzyme N6-(dihydrolipoyl)lysine:NAD+ oxidoreductase (EC 1.8.1.4), encoded by FTM_0415 or FTM_0140 or FTM_0141 or FTM_0413 or FTM_0414. KEGG R07618.
- H(+) + oxalatosuccinate(3-) + NADPH ⇌ NADP(+) + isocitrate(3-) in the intracellular. Isocitrate:NADP+ oxidoreductase (EC 1.1.1.42), encoded by FTM_0372. KEGG R01899.
- H2O + cis-aconitate(3-) ⇌ isocitrate(3-) in the intracellular. isocitrate hydro-lyase (cis-aconitate-forming) (EC 4.2.1.3), encoded by FTM_0152. KEGG R01900.

Genes: FTM_0413, FTM_1216, FTM_0414, FTM_0415, FTM_0140, FTM_0141, FTM_1454, FTM_1400, FTM_1401, FTM_0372, FTM_0301, FTM_1546, FTM_0152, FTM_0135, FTM_1149, FTM_0136, FTM_0137, FTM_0138, FTM_0139